One subsystem of model_modified (SysBioChalmers/EnzymeConstrained_humanModels), a genome-scale metabolic model of Homo sapiens: 6 reactions and 1 gene.

1. HMR_5156
   261 ATP + 3 glycyl-tRNA(gly) + 348 H2O + 3 L-alanyl-tRNA(ala) + L-arginyl-tRNA(arg) + L-asparaginyl-tRNA(asn) + 13 L-aspartyl-tRNA(asp) + L-cysteinyl-tRNA(cys) + 3 L-glutaminyl-tRNA(gln) + 9 L-glutamyl-tRNA(glu) + L-histidyl-tRNA(his) + 8 L-isoleucyl-tRNA(ile) + 10 L-leucyl-tRNA(leu) + 7 L-lysyl-tRNA(lys) + 5 L-methionyl-tRNA(met) + 3 L-phenylalanyl-tRNA(phe) + 5 L-prolyl-tRNA(pro) + 3 L-seryl-tRNA(ser) + L-threonyl-tRNA(thr) + 4 L-tyrosyl-tRNA(tyr) + 6 L-valyl-tRNA(val) => 261 ADP + mitoApo-[ACP] + 261 Pi + 3 tRNA(ala) + tRNA(arg) + tRNA(asn) + 13 tRNA(asp) + tRNA(cys) + 3 tRNA(gln) + 9 tRNA(glu) + 3 tRNA(gly) + tRNA(his) + 8 tRNA(ile) + 10 tRNA(leu) + 7 tRNA(lys) + 5 tRNA(met) + 3 tRNA(phe) + 5 tRNA(pro) + 3 tRNA(ser) + tRNA(thr) + 4 tRNA(tyr) + 6 tRNA(val)  (cytosol)

2. HMR_5166, EC 3.4.24.19
   801 ATP + 11 glycyl-tRNA(gly) + 1068 H2O + 23 L-alanyl-tRNA(ala) + 17 L-arginyl-tRNA(arg) + 5 L-asparaginyl-tRNA(asn) + 16 L-aspartyl-tRNA(asp) + 19 L-glutaminyl-tRNA(gln) + 30 L-glutamyl-tRNA(glu) + 6 L-histidyl-tRNA(his) + 41 L-leucyl-tRNA(leu) + 22 L-lysyl-tRNA(lys) + 4 L-methionyl-tRNA(met) + 8 L-phenylalanyl-tRNA(phe) + 10 L-prolyl-tRNA(pro) + 16 L-seryl-tRNA(ser) + 12 L-threonyl-tRNA(thr) + 5 L-tryptophanyl-tRNA(trp) + 7 L-tyrosyl-tRNA(tyr) + 15 L-valyl-tRNA(val) => 801 ADP + apoA1 + 801 Pi + 23 tRNA(ala) + 17 tRNA(arg) + 5 tRNA(asn) + 16 tRNA(asp) + 19 tRNA(gln) + 30 tRNA(glu) + 11 tRNA(gly) + 6 tRNA(his) + 41 tRNA(leu) + 22 tRNA(lys) + 4 tRNA(met) + 8 tRNA(phe) + 10 tRNA(pro) + 16 tRNA(ser) + 12 tRNA(thr) + 5 tRNA(trp) + 7 tRNA(tyr) + 15 tRNA(val)  (cytosol)
   Genes: BMP1

3. HMR_5169
   855 ATP + 21 glycyl-tRNA(gly) + 1140 H2O + 21 L-alanyl-tRNA(ala) + 20 L-arginyl-tRNA(arg) + 11 L-asparaginyl-tRNA(asn) + 10 L-aspartyl-tRNA(asp) + 5 L-cysteinyl-tRNA(cys) + 17 L-glutaminyl-tRNA(gln) + 22 L-glutamyl-tRNA(glu) + 6 L-histidyl-tRNA(his) + 10 L-isoleucyl-tRNA(ile) + 31 L-leucyl-tRNA(leu) + 19 L-lysyl-tRNA(lys) + 12 L-methionyl-tRNA(met) + 6 L-phenylalanyl-tRNA(phe) + 12 L-prolyl-tRNA(pro) + 20 L-seryl-tRNA(ser) + 12 L-threonyl-tRNA(thr) + 5 L-tryptophanyl-tRNA(trp) + 4 L-tyrosyl-tRNA(tyr) + 21 L-valyl-tRNA(val) => 855 ADP + 855 Pi + STAR + 21 tRNA(ala) + 20 tRNA(arg) + 11 tRNA(asn) + 10 tRNA(asp) + 5 tRNA(cys) + 17 tRNA(gln) + 22 tRNA(glu) + 21 tRNA(gly) + 6 tRNA(his) + 10 tRNA(ile) + 31 tRNA(leu) + 19 tRNA(lys) + 12 tRNA(met) + 6 tRNA(phe) + 12 tRNA(pro) + 20 tRNA(ser) + 12 tRNA(thr) + 5 tRNA(trp) + 4 tRNA(tyr) + 21 tRNA(val)  (cytosol)

4. HMR_5170
   579 ATP + 13 glycyl-tRNA(gly) + 772 H2O + 10 L-alanyl-tRNA(ala) + 4 L-arginyl-tRNA(arg) + 3 L-asparaginyl-tRNA(asn) + 9 L-aspartyl-tRNA(asp) + 8 L-cysteinyl-tRNA(cys) + 4 L-glutaminyl-tRNA(gln) + 11 L-glutamyl-tRNA(glu) + 3 L-histidyl-tRNA(his) + 12 L-isoleucyl-tRNA(ile) + 28 L-leucyl-tRNA(leu) + 11 L-lysyl-tRNA(lys) + 4 L-methionyl-tRNA(met) + 5 L-phenylalanyl-tRNA(phe) + 19 L-prolyl-tRNA(pro) + 20 L-seryl-tRNA(ser) + 10 L-threonyl-tRNA(thr) + 3 L-tryptophanyl-tRNA(trp) + 4 L-tyrosyl-tRNA(tyr) + 12 L-valyl-tRNA(val) => 579 ADP + GM2A + 579 Pi + 10 tRNA(ala) + 4 tRNA(arg) + 3 tRNA(asn) + 9 tRNA(asp) + 8 tRNA(cys) + 4 tRNA(gln) + 11 tRNA(glu) + 13 tRNA(gly) + 3 tRNA(his) + 12 tRNA(ile) + 28 tRNA(leu) + 11 tRNA(lys) + 4 tRNA(met) + 5 tRNA(phe) + 19 tRNA(pro) + 20 tRNA(ser) + 10 tRNA(thr) + 3 tRNA(trp) + 4 tRNA(tyr) + 12 tRNA(val)  (cytosol)

5. HMR_5171
   975 ATP + 28 glycyl-tRNA(gly) + 1300 H2O + 38 L-alanyl-tRNA(ala) + 23 L-arginyl-tRNA(arg) + 5 L-asparaginyl-tRNA(asn) + 14 L-aspartyl-tRNA(asp) + 6 L-cysteinyl-tRNA(cys) + 7 L-glutaminyl-tRNA(gln) + 15 L-glutamyl-tRNA(glu) + 10 L-histidyl-tRNA(his) + 6 L-isoleucyl-tRNA(ile) + 37 L-leucyl-tRNA(leu) + 14 L-lysyl-tRNA(lys) + 14 L-methionyl-tRNA(met) + 10 L-phenylalanyl-tRNA(phe) + 26 L-prolyl-tRNA(pro) + 25 L-seryl-tRNA(ser) + 10 L-threonyl-tRNA(thr) + 3 L-tryptophanyl-tRNA(trp) + 14 L-tyrosyl-tRNA(tyr) + 20 L-valyl-tRNA(val) => 975 ADP + apocytochrome-C + 975 Pi + 38 tRNA(ala) + 23 tRNA(arg) + 5 tRNA(asn) + 14 tRNA(asp) + 6 tRNA(cys) + 7 tRNA(gln) + 15 tRNA(glu) + 28 tRNA(gly) + 10 tRNA(his) + 6 tRNA(ile) + 37 tRNA(leu) + 14 tRNA(lys) + 14 tRNA(met) + 10 tRNA(phe) + 26 tRNA(pro) + 25 tRNA(ser) + 10 tRNA(thr) + 3 tRNA(trp) + 14 tRNA(tyr) + 20 tRNA(val)  (cytosol)

Boundary reactions, cytosol, closed by default: [protein].

Subsystem: Protein assembly